AA1 (Toepfer-Lab/C7-maize-syncom): Purine and Pyrimidine Biosynthesis
Organism: an organism or community that the file does not name
26 reactions and 27 genes.
The model file names no subsystems; reactions are grouped by the subsystem or pathway that their identifiers have in BiGG, VMH, KEGG or MetaCyc, so a group may be only a fragment of its pathway.

1. Adenylosuccinate synthase (ADSS), EC 6.3.4.4
   L-Aspartate + GTP + IMP -> N6-(1,2-Dicarboxyethyl)-AMP + GDP + 2 H+ + Phosphate  (cytosol)
   Genes: WP_079222787.1

2. Adenylsuccinate lyase (ADSL1r), EC 4.3.2.2
   N6-(1,2-Dicarboxyethyl)-AMP <-> AMP + Fumarate  (cytosol)
   Genes: WP_079222423.1

3. Adenylosuccinate lyase (ADSL2r), EC 4.3.2.2
   (S)-2-[5-Amino-1-(5-phospho-D-ribosyl)imidazole-4-carboxamido]succinate <-> 5-Amino-1-(5-Phospho-D-ribosyl)imidazole-4-carboxamide + Fumarate  (cytosol)
   Genes: WP_079222423.1

4. Phosphoribosylaminoimidazolecarboxamide formyltransferase (AICART), EC 2.1.2.3
   10-Formyltetrahydrofolate + 5-Amino-1-(5-Phospho-D-ribosyl)imidazole-4-carboxamide <-> 5-Formamido-1-(5-phospho-D-ribosyl)imidazole-4-carboxamide + 5,6,7,8-Tetrahydrofolate  (cytosol)
   Genes: WP_079223782.1

5. IMP cyclohydrolase (IMPC), EC 2.1.2.3, 3.5.4.10
   H2O + IMP <-> 5-Formamido-1-(5-phospho-D-ribosyl)imidazole-4-carboxamide  (cytosol)
   Genes: WP_079223782.1

6. Phosphoribosylglycinamide formyltransferase (GARFT), EC 2.1.2.2
   10-Formyltetrahydrofolate + N1-(5-Phospho-D-ribosyl)glycinamide <-> N2-Formyl-N1-(5-phospho-D-ribosyl)glycinamide + H+ + 5,6,7,8-Tetrahydrofolate  (cytosol)
   Genes: WP_079220913.1

7. Phosphoribosylformylglycinamidine synthase (PRFGS), EC 6.3.5.3
   ATP + N2-Formyl-N1-(5-phospho-D-ribosyl)glycinamide + L-Glutamine + H2O -> ADP + 2-(Formamido)-N1-(5-phospho-D-ribosyl)acetamidine + L-Glutamate + 2 H+ + Phosphate  (cytosol)
   Genes: WP_152027034.1

8. Phosphoribosylaminoimidazole synthase (PRAIS), EC 6.3.3.1
   ATP + 2-(Formamido)-N1-(5-phospho-D-ribosyl)acetamidine -> ADP + 5-amino-1-(5-phospho-D-ribosyl)imidazole + H+ + Phosphate  (cytosol)
   Genes: WP_079220917.1

9. Phosphoribosylaminoimidazole carboxylase (AIRC2), EC 6.3.4.18
   5-amino-1-(5-phospho-D-ribosyl)imidazole + ATP + Bicarbonate -> 5-phosphoribosyl-5-carboxyaminoimidazole + ADP + H+ + Phosphate  (cytosol)
   Genes: WP_079221358.1

10. Phosphoribosylaminoimidazole carboxylase (mutase rxn) (AIRC3), EC 5.4.99.18
   5-amino-1-(5-phospho-D-ribosyl)imidazole-4-carboxylate <-> 5-phosphoribosyl-5-carboxyaminoimidazole  (cytosol)
   Genes: WP_079221357.1

11. Fumarate dependent DHORD (DHORDfum), EC 1.3.98.1
   (S)-Dihydroorotate + Fumarate -> Orotate + Succinate  (cytosol)
   Genes: WP_079221668.1

12. Orotate phosphoribosyltransferase (ORPT), EC 2.4.2.10
   Orotidine 5'-phosphate + Diphosphate <-> Orotate + 5-Phospho-alpha-D-ribose 1-diphosphate  (cytosol)
   Genes: WP_079225004.1

13. Glutamine phosphoribosyldiphosphate amidotransferase (GLUPRT), EC 2.4.2.14
   L-Glutamine + H2O + 5-Phospho-alpha-D-ribose 1-diphosphate -> L-Glutamate + Diphosphate + 5-Phospho-beta-D-ribosylamine  (cytosol)
   Genes: WP_079220786.1

14. Phosphoribosylglycinamide synthase (PRAGSr), EC 6.3.4.13
   ATP + Glycine + 5-Phospho-beta-D-ribosylamine <-> ADP + N1-(5-Phospho-D-ribosyl)glycinamide + H+ + Phosphate  (cytosol)
   Genes: WP_079223784.1

15. GAR transformylase-T (GART), EC 2.1.2.-
   ATP + Formate + N1-(5-Phospho-D-ribosyl)glycinamide -> ADP + N2-Formyl-N1-(5-phospho-D-ribosyl)glycinamide + H+ + Phosphate  (cytosol)
   Genes: WP_079221057.1

16. Aspartate carbamoyltransferase (ASPCT), EC 2.1.3.2
   L-Aspartate + Carbamoyl phosphate -> N-Carbamoyl-L-aspartate + H+ + Phosphate  (cytosol)
   Genes: WP_079220888.1

17. Dihydroorotase (DHORTS), EC 3.5.2.3
   (S)-Dihydroorotate + H2O <-> N-Carbamoyl-L-aspartate + H+  (cytosol)
   Genes: WP_079222527.1

18. CTP synthase (glutamine) (CTPS2), EC 6.3.4.2
   ATP + L-Glutamine + H2O + UTP -> ADP + CTP + L-Glutamate + 2 H+ + Phosphate  (cytosol)
   Genes: WP_079221429.1

19. Dihydoorotic acid dehydrogenase (quinone8) (DHORD2)
   (S)-Dihydroorotate + Ubiquinone-8 -> Orotate + Ubiquinol-8  (cytosol)
   Genes: WP_079221668.1

20. Dihydroorotic acid (menaquinone-8) (DHORD5)
   (S)-Dihydroorotate + Menaquinone 8 -> Menaquinol 8 + Orotate  (cytosol)
   Genes: WP_079221668.1

21. IMP dehydrogenase (IMPD), EC 1.1.1.205
   H2O + IMP + NAD+ -> H+ + NADH + Xanthosine 5'-phosphate  (cytosol)
   Genes: WP_079222826.1 or WP_079225191.1

22. GMP synthase (GMPS), EC 6.3.5.2
   ATP + Ammonium + Xanthosine 5'-phosphate -> AMP + GMP + 2 H+ + Diphosphate  (cytosol)
   Genes: WP_079221629.1

23. GMP synthase (GMPS2), EC 6.3.5.2
   ATP + L-Glutamine + H2O + Xanthosine 5'-phosphate -> AMP + L-Glutamate + GMP + 2 H+ + Diphosphate  (cytosol)
   Genes: WP_079221629.1 or WP_079222257.1

24. Orotidine-5'-phosphate decarboxylase (OMPDC), EC 4.1.1.23
   H+ + Orotidine 5'-phosphate -> CO2 + UMP  (cytosol)
   Genes: WP_079224574.1

25. Phosphoribosylaminoimidazolesuccinocarboxamide synthase (PRASCSi), EC 6.3.2.6
   5-amino-1-(5-phospho-D-ribosyl)imidazole-4-carboxylate + L-Aspartate + ATP -> (S)-2-[5-Amino-1-(5-phospho-D-ribosyl)imidazole-4-carboxamido]succinate + ADP + H+ + Phosphate  (cytosol)
   Genes: WP_079223909.1

26. YUMP synthetase (YUMPS)
   Alpha-D-Ribose 5-phosphate + Uracil <-> H2O + Pseudouridine 5 phosphate  (cytosol)
   Genes: WP_079221437.1 or WP_079222596.1 or WP_079222631.1 or (WP_079220495.1 and WP_079222486.1)

Genes: WP_079222423.1, WP_079222787.1, WP_079223782.1, WP_079221358.1, WP_079221357.1, WP_079220888.1, WP_079221429.1, WP_079221668.1, WP_079222527.1, WP_079220913.1, WP_079221057.1, WP_079220786.1, WP_079221629.1, WP_079222257.1, WP_079222826.1, WP_079225191.1, WP_079224574.1, WP_079225004.1, WP_079223784.1, WP_079220917.1, WP_079223909.1, WP_152027034.1, WP_079221437.1, WP_079222596.1, WP_079222631.1, WP_079220495.1, WP_079222486.1